One subsystem of 1319.3 (emmamglass/PATHGENN), a genome-scale metabolic model of Streptococcus sp. 'group B': 10 reactions and 10 genes.
The model file names no subsystems; reactions are grouped by the subsystem or pathway that their identifiers have in BiGG, VMH, KEGG or MetaCyc, so a group may be only a fragment of its pathway.
The model names genes by KEGG entries, such as fpr:FP2_02770. These are probably homologs, not this organism's own genes.

- Cobalt-precorrin 5B + S-Adenosyl-L-methionine ⇌ Cobalt-precorrin 6 + S-Adenosyl-homocysteine + H+ in the cytosol. S-Adenosyl-L-Methionine:Cobalt-Precorrin-5B (C1)-Methyltransferase (EC 2.1.1.195), encoded by fpr:FP2_02770 or fpa:FPR_29210 or pth:PTH_0951.
- UroporphyrinogenIII + 2 S-Adenosyl-L-methionine ⇌ 2 S-Adenosyl-homocysteine + H+ + Precorrin 2 in the cytosol. Uroporphyrinogen Methyltransferase (EC 2.1.1.107), encoded by tig:THII_0982.
- Precorrin 2 + NAD ⇌ Sirohydrochlorin + NADH + 2 H+ in the cytosol. S-Adenosyl-L-methionine:uroporphyrin-III C-methyltransferase (EC 1.3.1.76), encoded by tig:THII_0982.
- Fe2+ + Sirohydrochlorin ⇌ Siroheme + 2 H+ in the cytosol. Sirohydrochlorin Ferrochelatase (EC 4.99.1.4), encoded by tig:THII_0982.
- Co2+ + Sirohydrochlorin ⇌ Cobalt-precorrin 2 + 2 H+ in the cytosol. Anaerobic Cobalt Chelatase (EC 4.99.1.3), encoded by kal:KALB_1452.
- Cobalt-precorrin 8 ⇌ Cobyrinate + H+ in the cytosol. precorrin-8X methylmutase (EC 5.4.1.2, 5.4.99.60), encoded by gei:GEI7407_2575.
- Precorrin 8 + 3 H+ ⇌ Hydrogenobyrinate in the cytosol. Precorrin 8X 11,12-methylmutase (EC 5.4.1.2, 5.4.99.61), encoded by gei:GEI7407_2575.
- Dimethylbenzimidazole + Nicotinate ribonucleotide ⇌ alpha-Ribazole 5'-phosphate + H+ + Niacin in the cytosol. CobT (EC 2.4.2.21), encoded by bpl:BURPS1106A_1037 or bpsa:BBU_1201.
- Adenosyl cobyrinate diamide + 4 H2O + 4 ATP + 4 L-Glutamine ⇌ Adenosylcobyric acid + 4 ADP + 4 Phosphate + 4 L-Glutamate + 4 H+ in the cytosol. adenosylcobyric acid synthase (glutamine-hydrolysing) (EC 6.3.5.10), encoded by metf:CFE53_05520.
- CoproporphyrinogenIII + 2 S-Adenosyl-L-methionine ⇌ ProtoporphyrinogenIX + 2 5'-Deoxyadenosine + 2 CO2 + 2 L-Methionine in the cytosol. Coproporphyrinogen-Iii:S-Adenosyl-L-Methionine Oxidoreductase(Decarboxylating) (EC 1.3.98.3, 1.3.99.22), encoded by bwh:A9C19_05950.

Genes: fpr:FP2_02770, fpa:FPR_29210, pth:PTH_0951, gei:GEI7407_2575, bpl:BURPS1106A_1037, bpsa:BBU_1201, tig:THII_0982, metf:CFE53_05520, bwh:A9C19_05950, kal:KALB_1452

Subsystem: Porphyrin and chlorophyll metabolism